EMBL GEMs Halomonas pantelleriensis AAP: Aromatic Acid Breakdown
Organism: Halomonas pantelleriensis AAP
3 reactions and 3 genes.
The model file names no subsystems; reactions are grouped by the subsystem or pathway that their identifiers have in BiGG, VMH, KEGG or MetaCyc, so a group may be only a fragment of its pathway.

1. HPA permease
   H+ [periplasm] + 3 Hydroxyphenylacetic acid [periplasm] => H+ [cytosol] + 3 Hydroxyphenylacetic acid [cytosol]
   Genes: WP_089656552.1

2. HPA monooxygenase, EC 1.14.14.9
   H+ + NADH + O2 + 3 Hydroxyphenylacetic acid => H2O + NAD+ + 3-4-Dihydroxyphenylacetate  (cytosol)

3. Phenylacetic acid transport via outer membrane porin
   Phenylacetic acid [extracellular space] <=> Phenylacetic acid [periplasm]
   Genes: WP_089657062.1 or WP_089657097.1

Genes: WP_089656552.1, WP_089657062.1, WP_089657097.1